Inositol phosphate metabolism in Homo sapiens
Subsystem of blankName (saracardoso/Metabolic_Models), a genome-scale metabolic model of Homo sapiens. It holds 87 reactions and 108 genes.

- 5-pp-inspP5 + H2O → H+ + myo-inositol-hexakisphosphate + Pi in the nucleus. MAR07654 (EC 2.7.4.21), encoded by IP6K2 or PPIP5K2 or IP6K3 or PPIP5K1 or IP6K1. Closed in the default model.
- 1D-myo-inositol-1,3,4,6-tetrakisphosphate + ATP → 1D-myo-inositol-1,3,4,5,6-pentakisphosphate + ADP + H+ in the nucleus. MAR08800 (EC 2.7.1.151), encoded by IPMK. Closed in the default model.
- 1D-myo-inositol-bisdiphosphate-tetrakisphosphate + 2 H2O → 1D-myo-inositol-1,3,4,5,6-pentakisphosphate + H+ + Pi + PPi in the nucleus. MAR08836 (EC 2.7.4.21), encoded by IP6K2 or PPIP5K2 or IP6K3 or PPIP5K1 or IP6K1. Closed in the default model.
- H2O + PI pool → 1,2-diacylglycerol-LD-PI pool + H+ + inositol-1-phosphate in the cytosol. MAR00663 (EC 3.1.4.11), encoded by PLCB4 or PLCH1 or PLCD4 or PLCL1 or PLCG1 or PLCB2 or PLCE1 or PLCZ1 or PLCH2 or PLCB3 or PLCL2 or PLCD3 or PLCB1 or PLCD1 or PLCG2 or PLCXD2. PMID 11509606, 7356635. Closed in the default model.
- inositol-1-phosphate → glucose-6-phosphate in the cytosol. MAR04308 (EC 5.5.1.4), encoded by ISYNA1. PMID 12941308.
- glucose-6-phosphate → 1D-myo-inositol-3-phosphate in the cytosol. MAR06572 (EC 5.5.1.4), encoded by ISYNA1. Closed in the default model.
- 1D-myo-inositol-3-phosphate + H2O → inositol + Pi in the cytosol. MAR06571 (EC 3.1.3.25), encoded by BPNT2 or IMPA1 or IMPA2.
- inositol + O2 → glucuronate + H+ + H2O in the cytosol. MAR06539 (EC 1.13.99.1), encoded by MIOX. PMID 15504367, 2226462, 6822903. Closed in the default model.
- H2O + inositol-1-phosphate → inositol + Pi in the cytosol. MAR06540 (EC 3.1.3.25), encoded by BPNT2 or IMPA1 or IMPA2. PMID 1319157, 2829849, 2906139, 2999094. Closed in the default model.
- ATP + PI pool → 1-phosphatidyl-1D-myo-inositol-3-phosphate + ADP + H+ in the cytosol. MAR06542 (EC 2.7.1.137), encoded by PIK3C3.
- 1-phosphatidyl-1D-myo-inositol-3-phosphate + H2O → PI pool + Pi in the cytosol. MAR06543 (EC 3.1.3.64), encoded by MTMR12 or MTM1. PMID 7556092.
- ATP + PI pool → 1-phosphatidyl-1D-myo-inositol-4-phosphate + ADP + H+ in the cytosol. MAR06546 (EC 2.7.1.67), encoded by PI4K2B or PI4KB or PI4K2A or PI4KA. PMID 7556092. Closed in the default model.
- 1-phosphatidyl-1D-myo-inositol-4-phosphate + H2O → PI pool + Pi in the cytosol. MAR06547 (EC 3.1.3.-), encoded by MTMR7 or PHPT1 or MTMR1 or MTMR2 or MTMR8 or TNS2 or NT5DC3 or FIG4 or PLPPR5 or NT5C or SGPP1 or CTDSPL2 or PTPRQ or MTMR6 or DUSP11 or PTPDC1 or PLPP7 or SGPP2 or MTMR14 or INPPL1 or PMPCA or INPP5F or NT5M or PLPP6 or SACM1L or MDP1. PMID 7556092. Closed in the default model.
- ATP + PI pool → 1-phosphatidyl-1D-myo-inositol-5-phosphate + ADP + H+ in the cytosol. MAR06579 (EC 2.7.1.68), encoded by PIP5K1B or PIP5K1A or PIP5KL1 or PIP5K1C. PMID 9211928, 10231032, 11493657, 10358929.
- 1-phosphatidyl-1D-myo-inositol-5-phosphate + ATP → ADP + H+ + phosphatidylinositol-4,5-bisphosphate in the cytosol. MAR06554 (EC 2.7.1.149), encoded by PIP4K2A or PIP4K2C or PIP4K2B. PMID 9356448, 7567999, 11756679, 9295334, 7567999, 11756679, 9356448, 7556092. Closed in the default model.
- H2O + phosphatidylinositol-4,5-bisphosphate → 1-phosphatidyl-1D-myo-inositol-4-phosphate + Pi in the cytosol. MAR06552 (EC 3.1.3.36), encoded by SYNJ2 or OCRL or INPP5E or SYNJ1 or INPP5B. Closed in the default model.
- 1-phosphatidyl-1D-myo-inositol-4-phosphate + ATP → 1-phosphatidyl-1D-myo-inositol-3,4-bisphosphate + ADP + H+ in the cytosol. MAR06548 (EC 2.7.1.154), encoded by (PIK3C2A and PIK3C2B) or PIK3C2G or PIK3R5. Closed in the default model.
- 1-phosphatidyl-1D-myo-inositol-3,4-bisphosphate + H2O → 1-phosphatidyl-1D-myo-inositol-3-phosphate + Pi in the cytosol. MAR06549 (EC 3.1.3.66), encoded by INPP4A or INPP4B. Closed in the default model.
- 1-phosphatidyl-1D-myo-inositol-3-phosphate + ATP → 1-phosphatidyl-myo-inositol-3,5-bisphosphate + ADP + H+ in the cytosol. MAR06544 (EC 2.7.1.150), encoded by PIKFYVE. PMID 9211928, 10231032, 11493657, 10358929.
- 1-phosphatidyl-myo-inositol-3,5-bisphosphate + H2O → 1-phosphatidyl-1D-myo-inositol-3-phosphate + Pi in the cytosol. MAR06545 (EC 3.1.3.-), encoded by MTMR7 or PHPT1 or MTMR1 or MTMR2 or MTMR8 or TNS2 or NT5DC3 or FIG4 or PLPPR5 or NT5C or SGPP1 or CTDSPL2 or PTPRQ or MTMR6 or DUSP11 or PTPDC1 or PLPP7 or SGPP2 or MTMR14 or INPPL1 or PMPCA or INPP5F or ASB12 or NT5M or PLPP6 or SACM1L or MDP1.
- 1-phosphatidyl-1D-myo-inositol-3-phosphate + ATP → 1-phosphatidyl-1D-myo-inositol-3,4-bisphosphate + ADP + H+ in the cytosol. MAR08813 (EC 2.7.1.68), encoded by PIP5K1B or PIP5K1A or PIP5KL1 or PIP5K1C. Closed in the default model.
- 1-phosphatidyl-1D-myo-inositol-3,4-bisphosphate + H2O → 1-phosphatidyl-1D-myo-inositol-4-phosphate + Pi in the cytosol. MAR06550 (EC 3.1.3.67), encoded by TPTE2 or PTEN. Closed in the default model.
- 1-phosphatidyl-1D-myo-inositol-4-phosphate + ATP → ADP + H+ + phosphatidylinositol-4,5-bisphosphate in the cytosol. MAR06551 (EC 2.7.1.68), encoded by PIP5K1B or PIP5K1A or PIP5KL1 or PIP5K1C. Closed in the default model.
- H2O + phosphatidylinositol-4,5-bisphosphate → 1-phosphatidyl-1D-myo-inositol-5-phosphate + Pi in the cytosol. MAR06553 (EC 3.1.3.78), encoded by PIP4P2 or PIP4P1. Closed in the default model.
- 1-phosphatidyl-1D-myo-inositol-5-phosphate + H2O → PI pool + Pi in the cytosol. MAR06583 (EC 3.1.3.67), encoded by TPTE2 or PTEN. PMID 7556092, 9367831. Closed in the default model.
- 1-phosphatidyl-1D-myo-inositol-5-phosphate + ATP → 1-phosphatidyl-myo-inositol-3,5-bisphosphate + ADP + H+ in the cytosol. MAR06587 (EC 2.7.1.137), encoded by PIK3C3. PMID 9211928, 9043658, 11493657, 10358929.
- 1-phosphatidyl-1D-myo-inositol-5-phosphate + ATP → ADP + H+ + phosphatidylinositol-3,5-bisphosphate in the cytosol. MAR08824 (EC 2.7.1.137), encoded by PIK3C3.
- H2O + phosphatidylinositol-3,5-bisphosphate → 1-phosphatidyl-1D-myo-inositol-5-phosphate + Pi in the cytosol. MAR06591 (EC 3.1.3.-), encoded by MTMR7 or PHPT1 or MTMR1 or MTMR2 or MTMR8 or TNS2 or NT5DC3 or FIG4 or PLPPR5 or NT5C or SGPP1 or CTDSPL2 or PTPRQ or MTMR6 or DUSP11 or PTPDC1 or PLPP7 or SGPP2 or MTMR14 or INPPL1 or PMPCA or INPP5F or NT5M or PLPP6 or SACM1L or MDP1. PMID 7556092.
- ATP + phosphatidylinositol-3,5-bisphosphate → ADP + H+ + phosphatidylinositol-3,4,5-trisphosphate in the cytosol. MAR06595 (EC 2.7.1.68), encoded by PIP5K1B or PIP5K1A or PIP5KL1 or PIP5K1C. PMID 9211928, 10231032, 11493657, 10358929. Closed in the default model.
- H2O + phosphatidylinositol-3,4,5-trisphosphate → phosphatidylinositol-4,5-bisphosphate + Pi in the cytosol. MAR06556 (EC 3.1.3.67), encoded by TPTE2 or PTEN. Closed in the default model.
- ATP + phosphatidylinositol-4,5-bisphosphate → ADP + H+ + phosphatidylinositol-3,4,5-trisphosphate in the cytosol. MAR06555 (EC 2.7.1.153), encoded by (PIK3CA and PIK3R1) or PIK3CB or PIK3R2 or PIK3CG or PIK3R3 or HCST or PIK3R5 or PIK3CD or PIK3R6. Closed in the default model.
- H2O + phosphatidylinositol-3,4,5-trisphosphate → 1-phosphatidyl-1D-myo-inositol-3,4-bisphosphate + Pi in the cytosol. MAR06557 (EC 3.1.3.-), encoded by MTMR7 or PHPT1 or MTMR1 or MTMR2 or MTMR8 or TNS2 or NT5DC3 or FIG4 or PLPPR5 or NT5C or SGPP1 or CTDSPL2 or PTPRQ or MTMR6 or DUSP11 or PTPDC1 or PLPP7 or SGPP2 or MTMR14 or INPPL1 or PMPCA or INPP5F or ASB12 or NT5M or PLPP6 or SACM1L or MDP1. PMID 7556092. Closed in the default model.
- 1-phosphatidyl-1D-myo-inositol-3,4-bisphosphate + ATP → ADP + H+ + phosphatidylinositol-3,4,5-trisphosphate in the cytosol. MAR06592 (EC 2.7.1.68), encoded by PIP5K1B or PIP5K1A or PIP5KL1 or PIP5K1C. PMID 9211928, 10231032, 11493657, 10358929. Closed in the default model.
- H2O + phosphatidylinositol-3,4,5-trisphosphate → phosphatidylinositol-3,5-bisphosphate + Pi in the cytosol. MAR06558 (EC 3.1.3.67), encoded by TPTE2 or PTEN. PMID 7556092. Closed in the default model.
- H2O + phosphatidylinositol-4,5-bisphosphate → 1,2-diacylglycerol-LD-PI pool + D-myo-inositol-1,4,5-trisphosphate + H+ in the cytosol. MAR06559 (EC 3.1.4.11), encoded by PLCB4 or PLCH1 or PLCD4 or PLCL1 or PLCG1 or PLCB2 or PLCE1 or PLCZ1 or PLCH2 or PLCB3 or PLCL2 or PLCD3 or PLCB1 or PLCD1 or PLCG2 or PLCXD2.
- D-myo-inositol-1,4,5-trisphosphate + H2O → 1D-myo-inositol-1,4-bisphosphate + Pi in the cytosol. MAR06560 (EC 3.1.3.56), encoded by INPP5A or INPP5K or INPP5J. Closed in the default model.
- 1D-myo-inositol-1,4-bisphosphate + H2O → 1D-myo-inositol-4-phosphate + Pi in the cytosol. MAR06561 (EC 3.1.3.57), encoded by INPP1.
- 1D-myo-inositol-4-phosphate + H2O → inositol + Pi in the cytosol. MAR06562 (EC 3.1.3.25), encoded by BPNT2 or IMPA1 or IMPA2.
- 1D-myo-inositol-1,4-bisphosphate + H2O → inositol-1-phosphate + Pi in the cytosol. MAR08806, no gene assigned. Closed in the default model.
- ATP + D-myo-inositol-1,4,5-trisphosphate → 1D-myo-inositol-1,3,4,5-tetrakisphosphate + ADP + H+ in the cytosol. MAR06563 (EC 2.7.1.127), encoded by ITPKC or ITPKA or ITPKB.
- 1D-myo-inositol-1,3,4,5-tetrakisphosphate + H2O → D-myo-inositol-1,4,5-trisphosphate + Pi in the cytosol. MAR06564 (EC 3.1.3.62), encoded by MINPP1. Closed in the default model.
- ATP + D-myo-inositol-1,4,5-trisphosphate → 1D-myo-inositol-1,4,5,6-tetrakisphosphate + ADP + H+ in the cytosol. MAR06573 (EC 2.7.1.151), encoded by IPMK. Closed in the default model.
- 1D-myo-inositol-1,4,5,6-tetrakisphosphate + ATP → 1D-myo-inositol-1,3,4,5,6-pentakisphosphate + ADP + H+ in the cytosol. MAR06574 (EC 2.7.1.151), encoded by IPMK. Closed in the default model.
- 1D-myo-inositol-1,3,4,5,6-pentakisphosphate + ATP → ADP + H+ + myo-inositol-hexakisphosphate in the cytosol. MAR06576 (EC 2.7.1.158), encoded by IPPK. Closed in the default model.
- ATP + myo-inositol-hexakisphosphate → 5-pp-inspP5 + ADP in the cytosol. MAR07652 (EC 2.7.4.21), encoded by IP6K2 or PPIP5K2 or IP6K3 or PPIP5K1 or IP6K1. Closed in the default model.
- 5-pp-inspP5 + H2O → H+ + myo-inositol-hexakisphosphate + Pi in the cytosol. MAR07655 (EC 3.6.1.52), encoded by NUDT10 or NUDT4 or NUDT11 or NUDT3. Closed in the default model.
- 5-pp-inspP5 + ATP → 1D-myo-inositol-bisdiphosphate-tetrakisphosphate + ADP in the cytosol. MAR07656 (EC 2.7.4.24), encoded by PPIP5K2 or PPIP5K1. Closed in the default model.
- 1D-myo-inositol-bisdiphosphate-tetrakisphosphate + 2 H2O → 1D-myo-inositol-1,3,4,5,6-pentakisphosphate + H+ + Pi + PPi in the cytosol. MAR08835 (EC 2.7.4.21), encoded by IP6K2 or PPIP5K2 or IP6K3 or PPIP5K1 or IP6K1. Closed in the default model.
- 1D-myo-inositol-1,3,4,5,6-pentakisphosphate + H2O → 1D-myo-inositol-1,4,5,6-tetrakisphosphate + Pi in the cytosol. MAR10067, encoded by IPMK.
- 1D-myo-inositol-1,4,5,6-tetrakisphosphate + H2O → D-myo-inositol-1,4,5-trisphosphate + Pi in the cytosol. MAR10068, no gene assigned.
- 1D-myo-inositol-1,3,4,5-tetrakisphosphate + H2O → 1D-myo-inositol-1,3,4-trisphosphate + Pi in the cytosol. MAR06565 (EC 3.1.3.56, 3.1.3.86), encoded by INPP5A or INPP5K or INPP5D or INPP5J.
- 1D-myo-inositol-1,3,4-trisphosphate + ATP → 1D-myo-inositol-1,3,4,5-tetrakisphosphate + ADP + H+ in the cytosol. MAR06566 (EC 2.7.1.159), encoded by ITPK1.
- 1D-myo-inositol-1,3,4-trisphosphate + ATP → 1D-myo-inositol-1,3,4,6-tetrakisphosphate + ADP + H+ in the cytosol. MAR06567 (EC 2.7.1.159), encoded by ITPK1.
- 1D-myo-inositol-1,3,4,6-tetrakisphosphate + ATP → 1D-myo-inositol-1,3,4,5,6-pentakisphosphate + ADP + H+ in the cytosol. MAR06568 (EC 2.7.1.140), encoded by IPMK.
- 1D-myo-inositol-1,3,4-trisphosphate + H2O → 1D-myo-inositol-3,4-bisphosphate + Pi in the cytosol. MAR06569 (EC 3.1.3.57), encoded by INPP1.
- 1D-myo-inositol-3,4-bisphosphate + H2O → 1D-myo-inositol-3-phosphate + Pi in the cytosol. MAR06570 (EC 3.1.3.66), encoded by INPP4A or INPP4B.
- 1D-myo-inositol-1,3,4-trisphosphate + H2O → inositol-1,3-bisphosphate + Pi in the cytosol. MAR08801, no gene assigned.
- H2O + inositol-1,3-bisphosphate → inositol-1-phosphate + Pi in the cytosol. MAR08802, encoded by MTM1.
- 1-phosphatidyl-1D-myo-inositol-4-phosphate + H2O → 1,2-diacylglycerol-LD-PI pool + 1D-myo-inositol-1,4-bisphosphate + H+ in the cytosol. MAR08822 (EC 3.1.4.11), encoded by PLCB4 or PLCH1 or PLCD4 or PLCL1 or PLCG1 or PLCB2 or PLCE1 or PLCZ1 or PLCH2 or PLCB3 or PLCL2 or PLCD3 or PLCB1 or PLCD1 or PLCG2 or PLCXD2.
- 1-phosphatidyl-1D-myo-inositol-3-phosphate + ATP → ADP + H+ + phosphatidylinositol-3,5-bisphosphate in the cytosol. MAR08815 (EC 2.7.1.68), encoded by PIP5K1B or PIP5K1A or PIP5KL1 or PIP5K1C. Closed in the default model.
- ATP + PI pool → 1-phosphatidyl-1D-myo-inositol-5-phosphate + ADP + H+ in the Golgi apparatus. MAR06580 (EC 2.7.1.68), encoded by PIP5K1B or PIP5K1A or PIP5KL1 or PIP5K1C. PMID 9211928, 10231032, 11493657, 10358929. Closed in the default model.
- 1-phosphatidyl-1D-myo-inositol-5-phosphate + H2O → PI pool + Pi in the Golgi apparatus. MAR06584 (EC 3.1.3.67), encoded by TPTE2 or PTEN. PMID 7556092, 9367831. Closed in the default model.
- ATP + PI pool → 1-phosphatidyl-1D-myo-inositol-5-phosphate + ADP + H+ in the endoplasmic reticulum. MAR06581 (EC 2.7.1.68), encoded by PIP5K1B or PIP5K1A or PIP5KL1 or PIP5K1C. PMID 9211928, 10231032, 11493657, 10358929. Closed in the default model.
- 1-phosphatidyl-1D-myo-inositol-5-phosphate + H2O → PI pool + Pi in the endoplasmic reticulum. MAR06585 (EC 3.1.3.67), encoded by TPTE2 or PTEN. PMID 7556092, 9367831. Closed in the default model.
- 1D-myo-inositol-1,3,4,5-tetrakisphosphate + ATP → 1D-myo-inositol-1,3,4,5,6-pentakisphosphate + ADP + H+ in the nucleus. MAR08799 (EC 2.7.1.151), encoded by IPMK. Closed in the default model.
- 1D-myo-inositol-1,4,5,6-tetrakisphosphate + ATP → 1D-myo-inositol-1,3,4,5,6-pentakisphosphate + ADP + H+ in the nucleus. MAR08803 (EC 2.7.1.151), encoded by IPMK. Closed in the default model.
- ATP + D-myo-inositol-1,4,5-trisphosphate → 1D-myo-inositol-1,4,5,6-tetrakisphosphate + ADP + H+ in the nucleus. MAR08804 (EC 2.7.1.151), encoded by IPMK. Closed in the default model.
- ATP + D-myo-inositol-1,4,5-trisphosphate → 1D-myo-inositol-1,3,4,5-tetrakisphosphate + ADP + H+ in the nucleus. MAR08805 (EC 2.7.1.151), encoded by IPMK. Closed in the default model.
- H2O + phosphatidylinositol-3,4,5-trisphosphate → phosphatidylinositol-4,5-bisphosphate + Pi in the nucleus. MAR08807 (EC 3.1.3.67), encoded by PTEN.
- ATP + phosphatidylinositol-4,5-bisphosphate → ADP + H+ + phosphatidylinositol-3,4,5-trisphosphate in the nucleus. MAR08816, encoded by PIK3CB or PIK3CG or PIK3CA or PIK3CD.
- H2O + phosphatidylinositol-3,4,5-trisphosphate → 1-phosphatidyl-1D-myo-inositol-3,4-bisphosphate + Pi in the nucleus. MAR08808, encoded by INPPL1 or INPP5D.
- 1-phosphatidyl-1D-myo-inositol-3,4-bisphosphate + H2O → 1-phosphatidyl-1D-myo-inositol-4-phosphate + Pi in the nucleus. MAR08809, encoded by MTM1.
- 1-phosphatidyl-1D-myo-inositol-4-phosphate + ATP → 1-phosphatidyl-1D-myo-inositol-3,4-bisphosphate + ADP + H+ in the nucleus. MAR08819, encoded by (PIK3C2A and PIK3C2B) or PIK3C2G. Closed in the default model.
- 1-phosphatidyl-1D-myo-inositol-3,4-bisphosphate + H2O → 1-phosphatidyl-1D-myo-inositol-3-phosphate + Pi in the nucleus. MAR08810, encoded by INPP4A or INPP4B. Closed in the default model.
- 1-phosphatidyl-1D-myo-inositol-3-phosphate + H2O → PI pool + Pi in the nucleus. MAR08812, encoded by MTM1.
- ATP + PI pool → 1-phosphatidyl-1D-myo-inositol-3-phosphate + ADP + H+ in the nucleus. MAR08829, encoded by PIK3C3.
- 1-phosphatidyl-1D-myo-inositol-3-phosphate + ATP → 1-phosphatidyl-1D-myo-inositol-3,4-bisphosphate + ADP + H+ in the nucleus. MAR08814, encoded by PIP5K1B or PIP5K1A or PIP5KL1 or PIP5K1C. Closed in the default model.
- 1-phosphatidyl-1D-myo-inositol-3,4-bisphosphate + ATP → ADP + H+ + phosphatidylinositol-3,4,5-trisphosphate in the nucleus. MAR08811, encoded by PIP5K1B or PIP5K1A or PIP5KL1 or PIP5K1C. Closed in the default model.
- ATP + PI pool → 1-phosphatidyl-1D-myo-inositol-4-phosphate + ADP + H+ in the nucleus. MAR08830, encoded by PI4K2B or PI4KB or PI4K2A or PI4KA. Closed in the default model.
- 1-phosphatidyl-1D-myo-inositol-4-phosphate + H2O → PI pool + Pi in the nucleus. MAR08820, no gene assigned. Closed in the default model.
- ATP + PI pool → 1-phosphatidyl-1D-myo-inositol-5-phosphate + ADP + H+ in the nucleus. MAR08831, encoded by PIP5K1B or PIP5K1A or PIP5KL1 or PIP5K1C.
- 1-phosphatidyl-1D-myo-inositol-5-phosphate + ATP → ADP + H+ + phosphatidylinositol-4,5-bisphosphate in the nucleus. MAR08826, encoded by PIP4K2A or PIP4K2C or PIP4K2B. Closed in the default model.
- H2O + phosphatidylinositol-4,5-bisphosphate → 1-phosphatidyl-1D-myo-inositol-4-phosphate + Pi in the nucleus. MAR08817, encoded by SYNJ2 or OCRL or INPP5E or SYNJ1 or INPP5B. Closed in the default model.
- 1-phosphatidyl-1D-myo-inositol-4-phosphate + ATP → ADP + H+ + phosphatidylinositol-4,5-bisphosphate in the nucleus. MAR08821, encoded by PIP5K1B or PIP5K1A or PIP5KL1 or PIP5K1C. Closed in the default model.
- H2O + phosphatidylinositol-4,5-bisphosphate → D-myo-inositol-1,4,5-trisphosphate + H+ + 1,2-diacylglycerol-LD-PI pool in the nucleus. MAR08818 (EC 3.1.4.11), encoded by PLCB4 or PLCD4 or PLCG1 or PLCB2 or PLCE1 or PLCZ1 or PLCB3 or PLCD3 or PLCB1 or PLCD1 or PLCG2. Closed in the default model.
- 1-phosphatidyl-1D-myo-inositol-4-phosphate + H2O → 1D-myo-inositol-1,4-bisphosphate + H+ + 1,2-diacylglycerol-LD-PI pool in the nucleus. MAR08823 (EC 3.1.4.11), encoded by PLCB1. Closed in the default model.
- H2O + PI pool → H+ + inositol-1-phosphate + 1,2-diacylglycerol-LD-PI pool in the nucleus. MAR08833 (EC 3.1.4.11), encoded by PLCB1. Closed in the default model.

Genes: PLCB4, PLCH1, PLCD4, PLCL1, PLCG1, PLCB2, PLCE1, PLCZ1, PLCH2, PLCB3, PLCL2, PLCD3, PLCB1, PLCD1, PLCG2, PLCXD2, ISYNA1, MIOX, BPNT2, IMPA1, IMPA2, PIK3C3, MTMR12, MTM1, PIKFYVE, MTMR7, PHPT1, MTMR1, MTMR2, MTMR8, TNS2, NT5DC3, FIG4, PLPPR5, NT5C, SGPP1, CTDSPL2, PTPRQ, MTMR6, DUSP11, PTPDC1, PLPP7, SGPP2, MTMR14, INPPL1, PMPCA, INPP5F, ASB12, NT5M, PLPP6, SACM1L, MDP1, PI4K2B, PI4KB, PI4K2A, PI4KA, PIK3C2A, PIK3C2B, PIK3C2G, PIK3R5, INPP4A, INPP4B, TPTE2, PTEN, PIP5K1B, PIP5K1A, PIP5KL1, PIP5K1C, SYNJ2, OCRL, INPP5E, SYNJ1, INPP5B, PIP4P2, PIP4P1, PIP4K2A, PIP4K2C, PIP4K2B, PIK3CA, PIK3R1, PIK3CB, PIK3R2, PIK3CG, PIK3R3, HCST, PIK3CD, PIK3R6, INPP5A, INPP5K, INPP5J, INPP1, ITPKC, ITPKA, ITPKB, MINPP1, INPP5D, ITPK1, IPMK, IPPK, IP6K2, PPIP5K2, IP6K3, PPIP5K1, IP6K1, NUDT10, NUDT4, NUDT11, NUDT3